One subsystem of Gut microbiome atlas model msp_0096, a genome-scale metabolic model of Bacteroides sp. CAG:443 (metagenomic species pangenome msp_0096): 32 reactions.
The model file names no subsystems; reactions are grouped by the subsystem or pathway that their identifiers have in BiGG, VMH, KEGG or MetaCyc, so a group may be only a fragment of its pathway.

reaction | equation | compartment | EC | gene rule | PMID
5-Aminolevulinate hydro-lyase(adding 5-aminolevulinate and | 2 5-Aminolevulinate → 2 H2O + H+ + Porphobilinogen | cytosol | 4.2.1.24 | - | -
Porphobilinogen ammonia-lyase (polymerizing) | H2O + 4 Porphobilinogen → 4 NH3 + Hydroxymethylbilane | cytosol | 2.5.1.61, 4.3.1.8 | - | -
Hydroxymethylbilane hydro-lyase(cyclizing) | Hydroxymethylbilane ⇌ H2O + UroporphyrinogenIII | cytosol | 4.2.1.75 | - | -
S-Adenosyl-L-methionine:uroporphyrin-III C-methyltransferase | 2 S-Adenosyl-L-methionine + UroporphyrinogenIII ⇌ 2 S-Adenosyl-homocysteine + 2 H+ + Precorrin 2 | cytosol | 2.1.1.107 | - | -
S-Adenosyl-L-methionine:1-precorrin-6Y C5,15-methyltransferase | 2 S-Adenosyl-L-methionine + Precorrin 6B ⇌ CO2 + 2 S-Adenosyl-homocysteine + 2 H+ + Precorrin 8 | cytosol | 2.1.1.132 | - | -
S-Adenosyl-L-methionine:precorrin-3B C17-methyltransferase | S-Adenosyl-L-methionine + Precorrin 3B ⇌ S-Adenosyl-homocysteine + 2 H+ + Precorrin 4 | cytosol | 2.1.1.131 | - | -
S-adenosyl-L-methionine:precorrin-4 C11 methyltransferase | S-Adenosyl-L-methionine + Precorrin 4 ⇌ S-Adenosyl-homocysteine + H+ + Precorrin 5 | cytosol | 2.1.1.133 | - | -
precorrin-3B C17-methyltransferase | S-Adenosyl-L-methionine + Cobalt-precorrin 3 ⇌ S-Adenosyl-homocysteine + H+ + Cobalt-precorrin 4 | cytosol | 2.1.1.131 | - | -
cobalt-precorrin-4 methyltransferase | S-Adenosyl-L-methionine + Cobalt-precorrin 4 ⇌ S-Adenosyl-homocysteine + Cobalt-precorrin 5 | cytosol | 2.1.1.133 | - | -
rxn07587 | S-Adenosyl-homocysteine + H+ + Cobalt-precorrin 6 → S-Adenosyl-L-methionine + Cobalt-precorrin 5B | cytosol | 2.1.1.195 | - | -
coproporphyrinogen-III:S-adenosyl-L-methionine | 2 S-Adenosyl-L-methionine + CoproporphyrinogenIII ⇌ 2 CO2 + 2 L-Methionine + ProtoporphyrinogenIX + 2 5'-Deoxyadenosine | cytosol | 1.3.99.22 | - | -
Protoporphyrinogen-IX:oxygen oxidoreductase | 3 O2 + 2 ProtoporphyrinogenIX → 6 H2O + 2 Protoporphyrin | cytosol | 1.3.3.4 | - | -
Protoporphyrin ferro-lyase | Protoporphyrin + Fe2+ → Heme + 2 H+ | cytosol | 4.99.1.1 | - | -
Precorrin 8X 11,12-methylmutase | H+ + Precorrin 8 ⇌ Hydrogenobyrinate | cytosol | 5.4.1.2 | - | -
rxn06887 | 2 H2O + 2 ATP + 2 L-Glutamine + Hydrogenobyrinate ⇌ 2 ADP + 2 Phosphate + 2 L-Glutamate + 2 H+ + Hydrogenobyrinate diamide | cytosol | 6.3.5.9 | - | -
adenosylcobyric acid synthase (glutamine-hydrolysing) | 4 H2O + 4 ATP + 4 L-Glutamine + Adenosyl cobyrinate diamide ⇌ 4 ADP + 4 Phosphate + 4 L-Glutamate + 4 H+ + Adenosylcobyric acid | cytosol | 6.3.5.10 | - | -
L-Glutamate:tRNA(Glu) ligase (AMP-forming) | ATP + L-Glutamate + H+ + tRNA-Glu → PPi + AMP + L-Glutamyl-tRNA-Glu | cytosol | 6.1.1.17, 6.1.1.24 | - | -
L-glutamate-semialdehyde: NADP+ | NADPH + H+ + L-Glutamyl-tRNA-Glu ⇌ NADP + L-Glutamate1-semialdehyde + tRNA-Glu | cytosol | 1.2.1.70 | - | -
(S)-4-Amino-5-oxopentanoate 4,5-aminomutase | 5-Aminolevulinate ⇌ L-Glutamate1-semialdehyde | cytosol | 5.4.3.8 | - | -
rxn06979 | 2 H2O + 2 ATP + 2 L-Glutamine + Cobyrinate ⇌ 2 ADP + 2 Phosphate + 2 L-Glutamate + 2 H+ + Cob(II)yrinate diamide | cytosol | 6.3.1.- | - | -
Uroporphyrinogen-III carboxy-lyase | 4 H+ + UroporphyrinogenIII ⇌ 4 CO2 + CoproporphyrinogenIII | cytosol | 4.1.1.37 | - | -
Nicotinate-nucleotide:dimethylbenzimidazole | Nicotinate ribonucleotide + Dimethylbenzimidazole ⇌ H+ + Niacin + alpha-Ribazole 5'-phosphate | cytosol | 2.4.2.21 | - | -
alpha-ribazole 5-phosphate phosphatase | H2O + alpha-Ribazole 5'-phosphate → Phosphate + H+ + alpha-Ribazole | cytosol | 3.1.3.73 | - | -
Adenosylcobalamin 5'-phosphate synthase | alpha-Ribazole + Adenosylcobinamide-GDP ⇌ GMP + Calomide | cytosol | 2.7.8.26 | - | -
cob(I)alamin adenosyltransferase | ATP + Cbl ⇌ Calomide + Triphosphate | cytosol | 2.5.1.17 | - | -
ATP:cob(I)yrinic acid-a,c-diamide Cobeta-adenosyltransferase | Triphosphate + Adenosyl cobyrinate diamide → ATP + Cob(I)yrinate diamide | cytosol | 2.5.1.17 | - | -
ATP:cobinamide Cobeta-adenosyltransferase | Triphosphate + Adenosyl cobinamide → ATP + Cobinamide | cytosol | 2.5.1.17 | - | -
Uroporphyrinogen I carboxy-lyase | 4 H+ + UroporphyrinogenI ⇌ 4 CO2 + CoproporphyrinogenI | cytosol | 4.1.1.37 | - | -
Adenosyl cobinamide kinase | ADP + H+ + Adenosyl cobinamide phosphate → ATP + Adenosyl cobinamide | cytosol | 2.7.1.156 | - | -
Adenosyl cobinamide phosphate guanyltransferase | GTP + H+ + Adenosyl cobinamide phosphate ⇌ PPi + Adenosylcobinamide-GDP | cytosol | 2.7.7.62 | - | -
precorrin-8X methylmutase | Cobalt-precorrin 8 ⇌ Cobyrinate | cytosol | 5.4.1.2 | - | -
rxn04413 | GDP + H+ + Adenosyl cobinamide phosphate → GTP + Adenosyl cobinamide | cytosol | 2.7.1.156 | - | -

Subsystem: Porphyrin and chlorophyll metabolism